Exchange and demand reactions in an organism or community that the file does not name
Subsystem of RBC3P_expanded_PC (akey7/RBC-GEM-akey7), a genome-scale metabolic model of an organism or community that the file does not name. It holds 1 reaction.

Boundary reactions, cytosol, leaves the system: Total Budget Constraint.